sucrose degradation IV (sucrose phosphorylase) in Rhodopirellula europaea 6C
Subsystem of Rhodopirellula_europaea_6C_1 (AuReMe/HoloInteract), a genome-scale metabolic model of Rhodopirellula europaea 6C. It holds 4 reactions and 4 genes.
The model file names no subsystems; reactions are grouped by the subsystem or pathway that their identifiers have in BiGG, VMH, KEGG or MetaCyc, so a group may be only a fragment of its pathway.

1. disaccharide glucosyltransferase
   sucrose + phosphate → β-D-fructofuranose + α-D-glucopyranose 1-phosphate  (cytosol)
   Genes: BSI__Clin_U_DA1__k141_12469_50

2. ATP:D-fructose 6-phosphotransferase
   β-D-fructofuranose + ATP → H+ + β-D-fructofuranose 6-phosphate + ADP  (cytosol)
   Genes: BSI__Clin_U_DA1__k141_9548_16

3. beta-D-Glucose 6-phosphate ketol-isomerase
   α-D-glucose 6-phosphate ⇌ β-D-fructofuranose 6-phosphate  (cytosol)
   Genes: BSI__Clin_U_DA1__k141_56524_79

4. alpha-D-Glucose 1-phosphate 1,6-phosphomutase
   α-D-glucopyranose 1-phosphate ⇌ D-glucopyranose 6-phosphate  (cytosol)
   Genes: BSI__Clin_U_DA1__k141_189456_20

Genes: BSI__Clin_U_DA1__k141_9548_16, BSI__Clin_U_DA1__k141_12469_50, BSI__Clin_U_DA1__k141_189456_20, BSI__Clin_U_DA1__k141_56524_79